A KEGG organism pathway
Organism: Psychrobacter sp. PAMC27889 (Prokaryotes > Bacteria > other Gammaproteobacteria > Psychrobacter)
Derived from the reference map by orthology, which does not show that the pathway is active here.
Only part of this genome's gene assignments is listed here. (part 1 of 2)

## Reaction sequence 1
Step 1: Benzoate <=> (1R,6S)-1,6-Dihydroxycyclohexa-2,4-diene-1-carboxylate. Benzoate + NADH + H+ + Oxygen <=> (1R,6S)-1,6-Dihydroxycyclohexa-2,4-diene-1-carboxylate + NAD+ (R05621, EC 1.14.12.10). Catalysed by benzoate/toluate 1,2-dioxygenase subunit alpha: benA (E5677_05465); benzoate/toluate 1,2-dioxygenase subunit beta: benB (E5677_05460).
Step 2: (1R,6S)-1,6-Dihydroxycyclohexa-2,4-diene-1-carboxylate <=> Catechol. (1R,6S)-1,6-Dihydroxycyclohexa-2,4-diene-1-carboxylate + NAD+ <=> Catechol + NADH + CO2 + H+ (R00813, EC 1.3.1.25). Catalysed by dihydroxycyclohexadiene carboxylate dehydrogenase: E5677_05445.
Step 3: New starting compound: Toluate <=> cis-1,2-Dihydroxy-4-methylcyclohexa-3,5-diene-1-carboxylate. Toluate + Oxygen + NADH + H+ <=> cis-1,2-Dihydroxy-4-methylcyclohexa-3,5-diene-1-carboxylate + NAD+ (R05290, EC 1.14.12.-). Catalysed by benzoate/toluate 1,2-dioxygenase subunit alpha: benA; benzoate/toluate 1,2-dioxygenase subunit beta: benB.
Step 4: cis-1,2-Dihydroxy-4-methylcyclohexa-3,5-diene-1-carboxylate <=> 4-Methylcatechol. cis-1,2-Dihydroxy-4-methylcyclohexa-3,5-diene-1-carboxylate + NAD+ <=> 4-Methylcatechol + CO2 + NADH + H+ (R05292, EC 1.3.1.67). Catalysed by dihydroxycyclohexadiene carboxylate dehydrogenase: E5677_05445.
Step 5: New starting compound: o-Toluate <=> 1,2-Dihydroxy-6-methylcyclohexa-3,5-dienecarboxylate. o-Toluate + Oxygen + NADH + H+ <=> 1,2-Dihydroxy-6-methylcyclohexa-3,5-dienecarboxylate + NAD+ (R05428, EC 1.14.12.-). Catalysed by benzoate/toluate 1,2-dioxygenase subunit alpha: benA; benzoate/toluate 1,2-dioxygenase subunit beta: benB.
Step 6: 1,2-Dihydroxy-6-methylcyclohexa-3,5-dienecarboxylate <=> 2,3-Dihydroxytoluene. 1,2-Dihydroxy-6-methylcyclohexa-3,5-dienecarboxylate + NAD+ <=> 2,3-Dihydroxytoluene + NADH + CO2 + H+ (R05314, EC 1.3.1.68). Catalysed by dihydroxycyclohexadiene carboxylate dehydrogenase: E5677_05445.
Step 7: New starting compound: m-Methylbenzoate <=> 1,6-Dihydroxy-5-methylcyclohexa-2,4-dienecarboxylate. m-Methylbenzoate + NADH + Oxygen + H+ <=> 1,6-Dihydroxy-5-methylcyclohexa-2,4-dienecarboxylate + NAD+ (R05665, EC 1.14.12.-). Catalysed by benzoate/toluate 1,2-dioxygenase subunit alpha: benA; benzoate/toluate 1,2-dioxygenase subunit beta: benB.
Step 8: 1,6-Dihydroxy-5-methylcyclohexa-2,4-dienecarboxylate <=> 2,3-Dihydroxytoluene. 1,6-Dihydroxy-5-methylcyclohexa-2,4-dienecarboxylate + NAD+ <=> 2,3-Dihydroxytoluene + CO2 + NADH + H+ (R05309, EC 1.3.1.-). Catalysed by dihydroxycyclohexadiene carboxylate dehydrogenase: E5677_05445.

## Reaction sequence 2
Step 1: Oxaloacetate + Propanoyl-CoA <=> 2-Methylcitrate. 2-Methylcitrate + CoA <=> Propanoyl-CoA + Oxaloacetate + H2O (R00931, EC 2.3.3.5). Catalysed by 2-methylcitrate synthase: prpC (E5677_06760).
Step 2: 2-Methylcitrate <=> 2-Methyl-trans-aconitate. 2-Methylcitrate <=> 2-Methyl-trans-aconitate + H2O (R11263, EC 4.2.1.117). Catalysed by 2-methylcitrate dehydratase (2-methyl-trans-aconitate forming): acnD (E5677_06765).
Step 3: 2-Methyl-trans-aconitate <=> (Z)-But-2-ene-1,2,3-tricarboxylate (R11264, EC 5.3.3.-). Catalysed by 2-methylaconitate isomerase: prpF (E5677_06780).
Step 4: (Z)-But-2-ene-1,2,3-tricarboxylate <=> (2S,3R)-3-Hydroxybutane-1,2,3-tricarboxylate. (2S,3R)-3-Hydroxybutane-1,2,3-tricarboxylate <=> (Z)-But-2-ene-1,2,3-tricarboxylate + H2O (R04425, EC 4.2.1.99). Catalysed by aconitate hydratase 2 / 2-methylisocitrate dehydratase: acnB (E5677_04095); aconitate hydratase A / 2-methylisocitrate dehydratase: acnA (E5677_00250).
Step 5: (2S,3R)-3-Hydroxybutane-1,2,3-tricarboxylate <=> Succinate. (2S,3R)-3-Hydroxybutane-1,2,3-tricarboxylate <=> Pyruvate + Succinate (R00409, EC 4.1.3.30). Catalysed by isocitrate/methylisocitrate lyase: E5677_03010; methylisocitrate lyase: prpB (E5677_06755).
Step 6: Succinate <=> Fumarate. Quinone + Succinate <=> Hydroquinone + Fumarate (R02164, EC 1.3.5.1). Catalysed by succinate dehydrogenase flavoprotein subunit: E5677_12840; succinate dehydrogenase iron-sulfur subunit: E5677_12835; succinate dehydrogenase cytochrome b subunit: sdhC (E5677_12850); succinate dehydrogenase membrane anchor subunit: sdhD (E5677_12845).
Step 7: Fumarate <=> (S)-Malate. (S)-Malate <=> Fumarate + H2O (R01082, EC 4.2.1.2). Catalysed by fumarate hydratase, class II: fumC (E5677_02860).
Step 8: (S)-Malate <=> Oxaloacetate. (S)-Malate + NAD+ <=> Oxaloacetate + NADH + H+ (R00342, EC 1.1.1.37). Catalysed by malate dehydrogenase: E5677_02080.

## Reaction sequence 3
Step 1: D-Fructose 6-phosphate + D-Glyceraldehyde 3-phosphate <=> D-Erythrose 4-phosphate + D-Xylulose 5-phosphate (R01067, EC 2.2.1.1). Catalysed by transketolase: tkt (E5677_03070).
Step 2: D-Erythrose 4-phosphate + D-Fructose 6-phosphate <=> Sedoheptulose 7-phosphate + D-Glyceraldehyde 3-phosphate. Sedoheptulose 7-phosphate + D-Glyceraldehyde 3-phosphate <=> D-Erythrose 4-phosphate + D-Fructose 6-phosphate (R08575, EC 2.2.1.2). Catalysed by transaldolase: E5677_07545.
Step 3: Sedoheptulose 7-phosphate + D-Glyceraldehyde 3-phosphate <=> D-Ribose 5-phosphate + D-Xylulose 5-phosphate (R01641, EC 2.2.1.1). Catalysed by transketolase: tkt.
Step 4: D-Xylulose 5-phosphate <=> D-Ribulose 5-phosphate. D-Ribulose 5-phosphate <=> D-Xylulose 5-phosphate (R01529, EC 5.1.3.1). Catalysed by ribulose-phosphate 3-epimerase: E5677_02325.
Step 5: D-Ribulose 5-phosphate <=> D-Ribose 5-phosphate. D-Ribose 5-phosphate <=> D-Ribulose 5-phosphate (R01056, EC 5.3.1.6). Catalysed by ribose 5-phosphate isomerase A: rpiA (E5677_06035).

## Reaction sequence 4
Step 1: Catechol <=> cis,cis-Muconate. Catechol + Oxygen <=> cis,cis-Muconate (R00817, EC 1.13.11.1). Catalysed by catechol 1,2-dioxygenase: catA (E5677_05470).
Step 2: cis,cis-Muconate <=> (S)-5-Oxo-2,5-dihydrofuran-2-acetate (R06989, EC 5.5.1.1). Catalysed by muconate cycloisomerase: E5677_05480.
Step 3: (S)-5-Oxo-2,5-dihydrofuran-2-acetate <=> 2-Oxo-2,3-dihydrofuran-5-acetate (R06990, EC 5.3.3.4). Catalysed by muconolactone D-isomerase: catC (E5677_05475).
Step 4: 2-Oxo-2,3-dihydrofuran-5-acetate <=> 3-Oxoadipate. 2-Oxo-2,3-dihydrofuran-5-acetate + H2O <=> 3-Oxoadipate (R02991, EC 3.1.1.24). Catalysed by 3-oxoadipate enol-lactonase: pcaD (E5677_05420).

## Reaction sequence 5
Step 1: Acetyl-CoA <=> Acetyl phosphate. Acetyl-CoA + Orthophosphate <=> CoA + Acetyl phosphate (R00230, EC 2.3.1.8). Catalysed by phosphate acetyltransferase: E5677_12205.
Step 2: Acetyl phosphate <=> Acetate. ATP + Acetate <=> ADP + Acetyl phosphate (R00315, EC 2.7.2.1). Catalysed by acetate kinase: E5677_12200.

## Reaction sequence 6 (genes listed for only part of it)
Step 1: CO2 + D-Ribulose 1,5-bisphosphate <=> 3-Phospho-D-glycerate. Reaction R00024.
Step 2: 3-Phospho-D-glycerate <=> 3-Phospho-D-glyceroyl phosphate. ATP + 3-Phospho-D-glycerate <=> ADP + 3-Phospho-D-glyceroyl phosphate (R01512, EC 2.7.2.3). Catalysed by phosphoglycerate kinase: E5677_03865.
Step 3: 3-Phospho-D-glyceroyl phosphate <=> D-Glyceraldehyde 3-phosphate. D-Glyceraldehyde 3-phosphate + Orthophosphate + NAD+ <=> 3-Phospho-D-glyceroyl phosphate + NADH + H+ (R01061, EC 1.2.1.12). Catalysed by glyceraldehyde 3-phosphate dehydrogenase (phosphorylating): E5677_03135, E5677_09230.
Step 4: D-Glyceraldehyde 3-phosphate <=> Glycerone phosphate (R01015, EC 5.3.1.1). Catalysed by triosephosphate isomerase (TIM): E5677_13065.
Step 5: D-Glyceraldehyde 3-phosphate + Glycerone phosphate <=> D-Fructose 1,6-bisphosphate. D-Fructose 1,6-bisphosphate <=> Glycerone phosphate + D-Glyceraldehyde 3-phosphate (R01068, EC 4.1.2.13). Catalysed by fructose-bisphosphate aldolase, class I: E5677_12955; fructose-bisphosphate aldolase, class II: E5677_03875.
Step 6: D-Fructose 1,6-bisphosphate <=> D-Fructose 6-phosphate. D-Fructose 1,6-bisphosphate + H2O <=> D-Fructose 6-phosphate + Orthophosphate (R00762, EC 3.1.3.11). Catalysed by fructose-1,6-bisphosphatase I: E5677_10335.
Step 7: D-Fructose 6-phosphate + D-Glyceraldehyde 3-phosphate <=> D-Erythrose 4-phosphate + D-Xylulose 5-phosphate. Reaction R01067 (tkt), as in step 1 of reaction sequence 3.
Step 8: D-Erythrose 4-phosphate + Glycerone phosphate <=> Sedoheptulose 1,7-bisphosphate. Sedoheptulose 1,7-bisphosphate <=> Glycerone phosphate + D-Erythrose 4-phosphate (R01829, EC 4.1.2.13). Catalysed by fructose-bisphosphate aldolase, class I: E5677_12955; fructose-bisphosphate aldolase, class II: E5677_03875.
Step 9: From the product of step 7: D-Erythrose 4-phosphate + D-Fructose 6-phosphate <=> Sedoheptulose 7-phosphate + D-Glyceraldehyde 3-phosphate. Reaction R08575 (E5677_07545), as in step 2 of reaction sequence 3.
Step 10: From the product of step 8: Sedoheptulose 1,7-bisphosphate <=> Sedoheptulose 7-phosphate. Reaction R01845.
Step 11: Sedoheptulose 7-phosphate + D-Glyceraldehyde 3-phosphate <=> D-Ribose 5-phosphate + D-Xylulose 5-phosphate. Reaction R01641 (tkt), as in step 3 of reaction sequence 3.
Step 12: D-Ribose 5-phosphate <=> D-Ribulose 5-phosphate. Reaction R01056 (rpiA), as in step 5 of reaction sequence 3.
Step 13: From the product of step 11: D-Xylulose 5-phosphate <=> D-Ribulose 5-phosphate. Reaction R01529 (E5677_02325), as in step 4 of reaction sequence 3.
Step 14: D-Ribulose 5-phosphate <=> D-Ribulose 1,5-bisphosphate. Reaction R01523.

## Reaction sequence 7 (genes listed for only part of it)
Step 1: Acetyl-CoA <=> Pyruvate. Reaction R01196 or R10866.
Step 2: Pyruvate <=> Phosphoenolpyruvate. ATP + Pyruvate + H2O <=> AMP + Phosphoenolpyruvate + Orthophosphate (R00199, EC 2.7.9.2). Catalysed by pyruvate, water dikinase: ppsA (E5677_08420).
Step 3: Phosphoenolpyruvate <=> Oxaloacetate. Orthophosphate + Oxaloacetate <=> H2O + Phosphoenolpyruvate + CO2 (R00345, EC 4.1.1.31). Catalysed by phosphoenolpyruvate carboxylase: E5677_07110.
Step 4: Oxaloacetate <=> (S)-Malate. Reaction R00342 (E5677_02080), as in step 8 of reaction sequence 2.
Step 5: (S)-Malate <=> Fumarate. Reaction R01082 (fumC), as in step 7 of reaction sequence 2.
Step 6: Fumarate <=> Succinate. Reaction R02164 (E5677_12840, E5677_12835, sdhC, sdhD), as in step 6 of reaction sequence 2.
Step 7: Succinate <=> Succinyl-CoA. ATP + Succinate + CoA <=> ADP + Orthophosphate + Succinyl-CoA (R00405, EC 6.2.1.5). Catalysed by succinyl-CoA synthetase alpha subunit: sucD (E5677_12810); succinyl-CoA synthetase beta subunit: sucC (E5677_12815).
Step 8: Succinyl-CoA <=> 2-Oxoglutarate. Reaction R01197.
Step 9: 2-Oxoglutarate <=> Isocitrate. Isocitrate + NADP+ <=> 2-Oxoglutarate + CO2 + NADPH + H+ (R00267, EC 1.1.1.42). Catalysed by isocitrate dehydrogenase: E5677_11640, E5677_11645.
Step 10: Isocitrate <=> cis-Aconitate. Isocitrate <=> cis-Aconitate + H2O (R01900, EC 4.2.1.3). Catalysed by aconitate hydratase: acnA; aconitate hydratase 2 / 2-methylisocitrate dehydratase: acnB.
Step 11: cis-Aconitate <=> Citrate. Citrate <=> cis-Aconitate + H2O (R01325, EC 4.2.1.3). Catalysed by aconitate hydratase: acnA; aconitate hydratase 2 / 2-methylisocitrate dehydratase: acnB.
Step 12: Citrate <=> (3S)-Citryl-CoA. Reaction R01322.
Step 13: (3S)-Citryl-CoA <=> Oxaloacetate + Acetyl-CoA. Reaction R00354.

## Reaction sequence 8 (genes listed for only part of it)
Step 1: beta-D-Glucose 6-phosphate <=> D-Glucono-1,5-lactone 6-phosphate. Reaction R02736 or R10907.
Step 2: D-Glucono-1,5-lactone 6-phosphate <=> 6-Phospho-D-gluconate. Reaction R02035.
Step 3: 6-Phospho-D-gluconate <=> D-Ribulose 5-phosphate. Reaction R01528 or R10221.
Step 4: D-Ribulose 5-phosphate <=> D-Xylulose 5-phosphate. Reaction R01529 (E5677_02325), as in step 4 of reaction sequence 3.
Step 5: From the product of step 3: D-Ribulose 5-phosphate <=> D-Ribose 5-phosphate. Reaction R01056 (rpiA), as in step 5 of reaction sequence 3.
Step 6: D-Ribose 5-phosphate + D-Xylulose 5-phosphate <=> Sedoheptulose 7-phosphate + D-Glyceraldehyde 3-phosphate. Reaction R01641 (tkt), as in step 3 of reaction sequence 3.
Step 7: Sedoheptulose 7-phosphate + D-Glyceraldehyde 3-phosphate <=> D-Erythrose 4-phosphate + D-Fructose 6-phosphate. Reaction R08575 (E5677_07545), as in step 2 of reaction sequence 3.
Step 8: D-Erythrose 4-phosphate + D-Xylulose 5-phosphate <=> D-Fructose 6-phosphate + D-Glyceraldehyde 3-phosphate. Reaction R01067 (tkt), as in step 1 of reaction sequence 3.
Step 9: D-Fructose 6-phosphate <=> alpha-D-Glucose 6-phosphate. alpha-D-Glucose 6-phosphate <=> D-Fructose 6-phosphate (R13199, EC 5.3.1.9). Catalysed by glucose-6-phosphate isomerase: E5677_12755.
Step 10: alpha-D-Glucose 6-phosphate <=> beta-D-Glucose 6-phosphate (R02739, EC 5.3.1.9). Catalysed by glucose-6-phosphate isomerase: E5677_12755.

## Reaction sequence 9 (genes listed for only part of it)
Step 1: Glycine <=> L-Serine. 5,10-Methylenetetrahydrofolate + Glycine + H2O <=> Tetrahydrofolate + L-Serine (R00945, EC 2.1.2.1). Catalysed by glycine hydroxymethyltransferase: E5677_11625.
Step 2: L-Serine <=> Hydroxypyruvate. Reaction R00588.
Step 3: Hydroxypyruvate <=> D-Glycerate. D-Glycerate + NAD+ <=> Hydroxypyruvate + NADH + H+ (R01388, EC 1.1.1.29). Catalysed by glycerate dehydrogenase: E5677_00725.
Step 4: D-Glycerate <=> 2-Phospho-D-glycerate. D-Glycerate + ATP <=> 2-Phospho-D-glycerate + ADP (R08572, EC 2.7.1.165). Catalysed by glycerate 2-kinase: E5677_08470.
Step 5: 2-Phospho-D-glycerate <=> Phosphoenolpyruvate. 2-Phospho-D-glycerate <=> Phosphoenolpyruvate + H2O (R00658, EC 4.2.1.11). Catalysed by enolase 1/2/3: E5677_02955.
Step 6: Phosphoenolpyruvate <=> Oxaloacetate. Reaction R00345 (E5677_07110), as in step 3 of reaction sequence 7.
Step 7: Oxaloacetate <=> (S)-Malate. Reaction R00342 (E5677_02080), as in step 8 of reaction sequence 2.
Step 8: (S)-Malate <=> L-Malyl-CoA. Reaction R01256.
Step 9: L-Malyl-CoA <=> Glyoxylate. Reaction R00473.
Step 10: Glyoxylate <=> Glycine. Reaction R00588.

## Reaction sequence 10 (genes listed for only part of it)
Step 1: L-Aspartate <=> 4-Phospho-L-aspartate. ATP + L-Aspartate <=> ADP + 4-Phospho-L-aspartate (R00480, EC 2.7.2.4). Catalysed by aspartate kinase: E5677_09005.
Step 2: 4-Phospho-L-aspartate <=> L-Aspartate 4-semialdehyde. L-Aspartate 4-semialdehyde + Orthophosphate + NADP+ <=> 4-Phospho-L-aspartate + NADPH + H+ (R02291, EC 1.2.1.11). Catalysed by aspartate-semialdehyde dehydrogenase: asd (E5677_09315).
Step 3: L-Aspartate 4-semialdehyde <=> L-2,4-Diaminobutanoate. L-Glutamate + L-Aspartate 4-semialdehyde <=> 2-Oxoglutarate + L-2,4-Diaminobutanoate (R06977, EC 2.6.1.76). Catalysed by diaminobutyrate-2-oxoglutarate transaminase: E5677_07310.
Step 4: L-2,4-Diaminobutanoate <=> N(gamma)-Acetyldiaminobutyrate. Reaction R06978.
Step 5: N(gamma)-Acetyldiaminobutyrate <=> Ectoine. Reaction R06979.

## Further reactions
- Acetyl-CoA <=> Malonyl-CoA. ATP + Acetyl-CoA + HCO3- <=> ADP + Orthophosphate + Malonyl-CoA (R00742, EC 6.4.1.2). Catalysed by acetyl-CoA carboxylase, biotin carboxylase subunit: accC (E5677_07095), accC (E5677_07780); acetyl-CoA carboxylase carboxyl transferase subunit alpha: E5677_12455; acetyl-CoA carboxylase carboxyl transferase subunit beta: E5677_10650; acetyl-CoA carboxylase biotin carboxyl carrier protein: E5677_07070, accB (E5677_07100), accB (E5677_07775).
- 3-Hydroxypropionyl-CoA <=> Propenoyl-CoA. 3-Hydroxypropionyl-CoA <=> Propenoyl-CoA + H2O (R03045, EC 4.2.1.17). Catalysed by enoyl-CoA hydratase: E5677_06985; 3-hydroxyacyl-CoA dehydrogenase / enoyl-CoA hydratase / 3-hydroxybutyryl-CoA epimerase: E5677_04905; 3-hydroxyacyl-CoA dehydrogenase / enoyl-CoA hydratase / 3-hydroxybutyryl-CoA epimerase / enoyl-CoA isomerase: fadB (E5677_01065).
- Crotonoyl-CoA <=> (S)-3-Hydroxybutanoyl-CoA. (S)-3-Hydroxybutanoyl-CoA <=> Crotonoyl-CoA + H2O (R03026, EC 4.2.1.17). Catalysed by enoyl-CoA hydratase: E5677_06985; 3-hydroxyacyl-CoA dehydrogenase / enoyl-CoA hydratase / 3-hydroxybutyryl-CoA epimerase: E5677_04905; 3-hydroxyacyl-CoA dehydrogenase / enoyl-CoA hydratase / 3-hydroxybutyryl-CoA epimerase / enoyl-CoA isomerase: fadB.
- (S)-3-Hydroxybutanoyl-CoA <=> Acetoacetyl-CoA. (S)-3-Hydroxybutanoyl-CoA + NAD+ <=> Acetoacetyl-CoA + NADH + H+ (R01975, EC 1.1.1.35). Catalysed by 3-hydroxyacyl-CoA dehydrogenase / enoyl-CoA hydratase / 3-hydroxybutyryl-CoA epimerase: E5677_04905; 3-hydroxyacyl-CoA dehydrogenase / enoyl-CoA hydratase / 3-hydroxybutyryl-CoA epimerase / enoyl-CoA isomerase: fadB.
- Acetoacetyl-CoA <=> Acetyl-CoA. 2 Acetyl-CoA <=> CoA + Acetoacetyl-CoA (R00238, EC 2.3.1.16, 2.3.1.9). Catalysed by acetyl-CoA C-acetyltransferase: E5677_04900, E5677_08240, E5677_11825; acetyl-CoA acyltransferase: fadA (E5677_01070).
- Oxaloacetate + Acetyl-CoA <=> Citrate. Citrate + CoA <=> Acetyl-CoA + H2O + Oxaloacetate (R00351, EC 2.3.3.1, 2.3.3.5). Catalysed by citrate synthase: gltA (E5677_12855); 2-methylcitrate synthase: prpC.
- Isocitrate <=> Oxalosuccinate. Isocitrate + NADP+ <=> Oxalosuccinate + NADPH + H+ (R01899, EC 1.1.1.42). Catalysed by isocitrate dehydrogenase: E5677_11640, E5677_11645.
- Oxalosuccinate <=> 2-Oxoglutarate. Oxalosuccinate <=> 2-Oxoglutarate + CO2 (R00268, EC 1.1.1.42). Catalysed by isocitrate dehydrogenase: E5677_11640, E5677_11645.
- 2-Oxoglutarate <=> L-Glutamate. L-Glutamate + NADP+ + H2O <=> 2-Oxoglutarate + Ammonia + NADPH + H+ (R00248, EC 1.4.1.13, 1.4.1.4). Catalysed by glutamate dehydrogenase (NADP+): E5677_05410; glutamate synthase (NADPH) large chain: gltB (E5677_01360); glutamate synthase (NADPH) small chain: E5677_01365.
- 5-Aminopentanoate <=> 5-Oxopentanoate. 5-Aminopentanoate + 2-Oxoglutarate <=> 5-Oxopentanoate + L-Glutamate (R02274, EC 2.6.1.48). Catalysed by 4-aminobutyrate aminotransferase / (S)-3-amino-2-methylpropionate transaminase / 5-aminovalerate transaminase: gabT (E5677_04655).
- 5-Oxopentanoate <=> Glutarate. 5-Oxopentanoate + NAD+ + H2O <=> Glutarate + NADH + H+ (R02401, EC 1.2.1.20). Catalysed by succinate-semialdehyde dehydrogenase / glutarate-semialdehyde dehydrogenase: E5677_03020, E5677_04650, E5677_07220.
- Glutaryl-CoA <=> Crotonoyl-CoA. Glutaryl-CoA + Electron-transferring flavoprotein <=> Crotonoyl-CoA + Reduced electron-transferring flavoprotein + CO2 (R02488, EC 1.3.8.6). Catalysed by glutaryl-CoA dehydrogenase: E5677_04635.
- L-Lysine <=> D-Lysine (R00460, EC 5.1.1.10). Catalysed by amino-acid racemase: E5677_13305.
- D-Lysine <=> 6-Amino-2-oxohexanoate (R13034). Catalysed by D-lysine oxidase: E5677_08480.
- 4-Methylbenzyl alcohol <=> p-Tolualdehyde. 4-Methylbenzyl alcohol + NAD+ <=> p-Tolualdehyde + NADH + H+ (R05282, EC 1.1.1.90). Catalysed by aryl-alcohol dehydrogenase: E5677_07185.
- 2-Methylbenzyl alcohol <=> 2-Methylbenzaldehyde. 2-Methylbenzyl alcohol + NAD+ <=> 2-Methylbenzaldehyde + NADH + H+ (R05348, EC 1.1.1.90). Catalysed by aryl-alcohol dehydrogenase: E5677_07185.
- 3-Methylbenzyl alcohol <=> 3-Methylbenzaldehyde. 3-Methylbenzyl alcohol + NAD+ <=> 3-Methylbenzaldehyde + NADH + H+ (R05347, EC 1.1.1.90). Catalysed by aryl-alcohol dehydrogenase: E5677_07185.
- 2-(1,2-Epoxy-1,2-dihydrophenyl)acetyl-CoA <=> 2-Oxepin-2(3H)-ylideneacetyl-CoA (R09837, EC 5.3.3.18). Catalysed by 2-(1,2-epoxy-1,2-dihydrophenyl)acetyl-CoA isomerase: E5677_04105.
- 3-Oxo-5,6-dehydrosuberyl-CoA <=> 5-Carboxy-2-pentenoyl-CoA. 3-Oxo-5,6-dehydrosuberyl-CoA + CoA <=> 5-Carboxy-2-pentenoyl-CoA + Acetyl-CoA (R09839, EC 2.3.1.223). Catalysed by 2-(1,2-epoxy-1,2-dihydrophenyl)acetyl-CoA isomerase: E5677_04105.
- 5-Carboxy-2-pentenoyl-CoA <=> (3S)-3-Hydroxyadipyl-CoA. 5-Carboxy-2-pentenoyl-CoA + H2O <=> (3S)-3-Hydroxyadipyl-CoA (R06942, EC 4.2.1.17). Catalysed by enoyl-CoA hydratase: E5677_06985; 3-hydroxyacyl-CoA dehydrogenase / enoyl-CoA hydratase / 3-hydroxybutyryl-CoA epimerase: E5677_04905; 3-hydroxyacyl-CoA dehydrogenase / enoyl-CoA hydratase / 3-hydroxybutyryl-CoA epimerase / enoyl-CoA isomerase: fadB.
- (3S)-3-Hydroxyadipyl-CoA <=> 3-Oxoadipyl-CoA. (3S)-3-Hydroxyadipyl-CoA + NAD+ <=> 3-Oxoadipyl-CoA + NADH + H+ (R06941, EC 1.1.1.157, 1.1.1.35). Catalysed by 3-hydroxybutyryl-CoA dehydrogenase: E5677_06980; 3-hydroxyacyl-CoA dehydrogenase / enoyl-CoA hydratase / 3-hydroxybutyryl-CoA epimerase: E5677_04905; 3-hydroxyacyl-CoA dehydrogenase / enoyl-CoA hydratase / 3-hydroxybutyryl-CoA epimerase / enoyl-CoA isomerase: fadB.
- 3-Oxoadipyl-CoA <=> Succinyl-CoA. Succinyl-CoA + Acetyl-CoA <=> CoA + 3-Oxoadipyl-CoA (R00829, EC 2.3.1.16, 2.3.1.174). Catalysed by acetyl-CoA acyltransferase: fadA; 3-oxoadipyl-CoA thiolase: pcaF (E5677_05425).
- Acetate <=> Acetyl-CoA. ATP + Acetate + CoA <=> AMP + Diphosphate + Acetyl-CoA (R00235, EC 6.2.1.1). Catalysed by acetyl-CoA synthetase: E5677_04740, acs (E5677_12280).
- 10-Formyltetrahydrofolate <=> 5,10-Methenyltetrahydrofolate. 5,10-Methenyltetrahydrofolate + H2O <=> 10-Formyltetrahydrofolate + H+ (R01655, EC 3.5.4.9). Catalysed by methylenetetrahydrofolate dehydrogenase (NADP+) / methenyltetrahydrofolate cyclohydrolase: folD (E5677_09720).
- 5,10-Methenyltetrahydrofolate <=> 5,10-Methylenetetrahydrofolate. 5,10-Methylenetetrahydrofolate + NADP+ <=> 5,10-Methenyltetrahydrofolate + NADPH (R01220, EC 1.5.1.5). Catalysed by methylenetetrahydrofolate dehydrogenase (NADP+) / methenyltetrahydrofolate cyclohydrolase: folD.
- 5,10-Methylenetetrahydrofolate <=> 5-Methyltetrahydrofolate. 5-Methyltetrahydrofolate + NAD+ <=> 5,10-Methylenetetrahydrofolate + NADH + H+ (R07168, EC 1.5.1.54). Catalysed by methylenetetrahydrofolate reductase (NADH): metF (E5677_06150).
- (2R)-3-Sulfolactate <=> 3-Sulfopyruvate. (2R)-3-Sulfolactate + NAD+ <=> 3-Sulfopyruvate + NADH + H+ (R07136, EC 1.1.1.37). Catalysed by malate dehydrogenase: E5677_02080.
- 5-Carboxymethyl-2-hydroxymuconate <=> 5-Carboxy-2-oxohept-3-enedioate (R04379, EC 5.3.3.10). Catalysed by 5-carboxymethyl-2-hydroxymuconate isomerase: E5677_12605.
- 3-Oxopropanoate <=> Acetyl-CoA. 3-Oxopropanoate + CoA + NAD+ <=> Acetyl-CoA + CO2 + NADH + H+ (R00705, EC 1.2.1.18, 1.2.1.27). Catalysed by malonate-semialdehyde dehydrogenase (acetylating) / methylmalonate-semialdehyde dehydrogenase: E5677_05740.
- 3-Oxopropanoate <=> Acetyl-CoA. 3-Oxopropanoate + CoA + NADP+ <=> Acetyl-CoA + CO2 + NADPH + H+ (R00706, EC 1.2.1.18). Catalysed by malonate-semialdehyde dehydrogenase (acetylating) / methylmalonate-semialdehyde dehydrogenase: E5677_05740.
- (S)-Malate <=> Pyruvate + CO2. (S)-Malate + NADP+ <=> Pyruvate + CO2 + NADPH + H+ (R00216, EC 1.1.1.40). Catalysed by malate dehydrogenase (oxaloacetate-decarboxylating)(NADP+): E5677_05610.
- Sulfate <=> Adenylyl sulfate. ATP + Sulfate <=> Diphosphate + Adenylyl sulfate (R00529, EC 2.7.7.4). Catalysed by sulfate adenylyltransferase: sat (E5677_06460).
- 3'-Phosphoadenylyl sulfate <=> Sulfite. Thioredoxin + 3'-Phosphoadenylyl sulfate <=> Thioredoxin disulfide + Sulfite + Adenosine 3',5'-bisphosphate (R02021, EC 1.8.4.8). Catalysed by phosphoadenosine phosphosulfate reductase: E5677_06445.
- Sulfite <=> Hydrogen sulfide. Hydrogen sulfide + 3 NADP+ + 3 H2O <=> Sulfite + 3 NADPH + 3 H+ (R00858, EC 1.8.1.2). Catalysed by sulfite reductase (NADPH) hemoprotein beta-component: E5677_06455.
- 3-(Methylthio)propanoyl-CoA <=> 3-(Methylthio)acryloyl-CoA. 3-(Methylthio)propanoyl-CoA + Acceptor <=> 3-(Methylthio)acryloyl-CoA + Reduced acceptor (R11130, EC 1.3.99.41). Catalysed by 3-(methylsulfanyl)propanoyl-CoA dehydrogenase: E5677_06130, E5677_06135, E5677_12595.
- Benzyl alcohol <=> Benzaldehyde. Benzyl alcohol + NAD+ <=> Benzaldehyde + NADH + H+ (R01763, EC 1.1.1.90). Catalysed by aryl-alcohol dehydrogenase: E5677_07185.
- Nitrite <=> Ammonia. Ammonia + 3 NAD+ + 2 H2O <=> Nitrite + 3 NADH + 3 H+ (R00787, EC 1.7.1.15, 1.7.1.4). Catalysed by nitrite reductase (NADH) large subunit: nirB (E5677_07365); nitrite reductase (NADH) small subunit: nirD (E5677_07370); nitrite reductase [NAD(P)H] large subunit: E5677_07350.
- Nitrite <=> Ammonia. Ammonia + 3 NADP+ + 2 H2O <=> Nitrite + 3 NADPH + 3 H+ (R00789, EC 1.7.1.4). Catalysed by nitrite reductase [NAD(P)H] large subunit: E5677_07350.
- Acetaldehyde <=> Acetate. Acetaldehyde + NAD+ + H2O <=> Acetate + NADH + H+ (R00710, EC 1.2.1.3). Catalysed by aldehyde dehydrogenase (NAD+): E5677_03320, E5677_03370, E5677_05700.
- Acetaldehyde <=> Acetate. Acetaldehyde + NADP+ + H2O <=> Acetate + NADPH + H+ (R00711, EC 1.2.1.-). Catalysed by aldehyde dehydrogenase: E5677_03125.
- Glycolate <=> Glyoxylate. Glycolate + NAD+ <=> Glyoxylate + NADH + H+ (R00717, EC 1.1.1.29). Catalysed by glycerate dehydrogenase: E5677_00725.
- Fumarate + Acetoacetate <=> 4-Fumarylacetoacetate. Acetoacetate + Fumarate <=> 4-Fumarylacetoacetate + H2O (R01364, EC 3.7.1.2). Catalysed by fumarylacetoacetase: fahA (E5677_07405).
- (S)-Malate <=> Glyoxylate. (S)-Malate + CoA <=> Acetyl-CoA + H2O + Glyoxylate (R00472, EC 2.3.3.9). Catalysed by malate synthase: E5677_02920.

Name of this pathway: Microbial metabolism in diverse environments - Psychrobacter sp. PAMC27889
KEGG pathway psyp01120
Class: Pathway map
